Glycerolipid metabolism in Homo sapiens
Subsystem of RPMI_8226 (SysBioChalmers/EnzymeConstrained_humanModels), a genome-scale metabolic model of Homo sapiens. It holds 73 reactions and 33 genes.

reaction | equation | compartment | EC | gene rule | PMID
HMR_0453 | glyceraldehyde + H+ + NADPH <=> glycerol + NADP+ | cytosol | 1.1.1.1, 1.1.1.2, 1.1.1.21, 1.1.1.72 | AKR1B1 or AKR1A1 or ADH5 | 11716357, 6753936, 6815419, 8916913, 9693960
HMR_0456 | glyceraldehyde + H2O + NAD+ => glycerate + 2 H+ + NADH | cytosol | 1.2.1.3 | ALDH3A2 or ALDH1B1 or ALDH9A1 | 12705826, 170276, 6189823, 6285247, 8155713
HMR_0458 | glycerol + NADP+ => glyceraldehyde + H+ + NADPH | mitochondria | 1.1.1.1, 1.1.1.2, 1.1.1.21, 1.1.1.72 | AKR1B1 or AKR1A1 or ADH5 | 11716357, 6753936, 6815419, 8916913, 9693960
HMR_0459 | glyceraldehyde + H2O + NAD+ => glycerate + 2 H+ + NADH | mitochondria | 1.2.1.3 | ALDH3A2 or ALDH1B1 or ALDH9A1 | 12705826, 170276, 6189823, 6285247, 8155713
HMR_0486 | lauroyl-CoA + sn-glycerol-3-phosphate => 1-acylglycerol-3P-laur + CoA | cytosol | 2.3.1.15 | GPAM or GPAT3 or GPAT4 or GPAT2 | 12573444, 17170135, 17389595
HMR_0487 | sn-glycerol-3-phosphate + tridecanoyl-CoA => 1-acylglycerol-3P-tridec + CoA | cytosol | 2.3.1.15 | GPAM or GPAT3 or GPAT4 or GPAT2 | 12573444, 17170135, 17389595
HMR_0488 | myristoyl-CoA + sn-glycerol-3-phosphate => 1-acylglycerol-3P-myrist + CoA | cytosol | 2.3.1.15 | GPAM or GPAT3 or GPAT4 or GPAT2 | 12573444, 17170135, 17389595
HMR_0489 | (9E)-tetradecenoyl-CoA + sn-glycerol-3-phosphate => 1-acylglycerol-3P-9-tetrade + CoA | cytosol | 2.3.1.15 | GPAM or GPAT3 or GPAT4 or GPAT2 | 12573444, 17170135, 17389595
HMR_0490 | (7Z)-tetradecenoyl-CoA + 2 H+ + sn-glycerol-3-phosphate => 1-acylglycerol-3P-7-tetrade + CoA | cytosol | 2.3.1.15 | GPAM or GPAT3 or GPAT4 or GPAT2 | 12573444, 17170135, 17389595
HMR_0491 | 5-tetradecenoyl-CoA + sn-glycerol-3-phosphate => 1-acylglycerol-3P-5-tetrade + CoA | cytosol | 2.3.1.15 | GPAM or GPAT3 or GPAT4 or GPAT2 | 12573444, 17170135, 17389595
HMR_0492 | pentadecanoyl-CoA + sn-glycerol-3-phosphate => 1-acylglycerol-3P-pentade + CoA | cytosol | 2.3.1.15 | GPAM or GPAT3 or GPAT4 or GPAT2 | 12573444, 17170135, 17389595
HMR_0493 | palmitoyl-CoA + sn-glycerol-3-phosphate => 1-acylglycerol-3P-palm + CoA | cytosol | 2.3.1.15 | GPAM or GPAT3 or GPAT4 or GPAT2 | 12573444, 17170135, 17389595
HMR_0494 | palmitoleoyl-CoA + sn-glycerol-3-phosphate => 1-acylglycerol-3P-palmn + CoA | cytosol | 2.3.1.15 | GPAM or GPAT3 or GPAT4 or GPAT2 | 12573444, 17170135, 17389595
HMR_0495 | 7-hexadecenoyl-CoA + sn-glycerol-3-phosphate => 1-acylglycerol-3P-7-hexade + CoA | cytosol | 2.3.1.15 | GPAM or GPAT3 or GPAT4 or GPAT2 | 12573444, 17170135, 17389595
HMR_0496 | heptadecanoyl-CoA + sn-glycerol-3-phosphate => 1-acylglycerol-3P-heptade + CoA | cytosol | 2.3.1.15 | GPAM or GPAT3 or GPAT4 or GPAT2 | 12573444, 17170135, 17389595
HMR_0497 | (10Z)-heptadecenoyl-CoA + sn-glycerol-3-phosphate => 1-acylglycerol-3P-10-heptade + CoA | cytosol | 2.3.1.15 | GPAM or GPAT3 or GPAT4 or GPAT2 | 12573444, 17170135, 17389595
HMR_0498 | 9-heptadecenoyl-CoA + sn-glycerol-3-phosphate => 1-acylglycerol-3P-9-heptade + CoA | cytosol | 2.3.1.15 | GPAM or GPAT3 or GPAT4 or GPAT2 | 12573444, 17170135, 17389595
HMR_0499 | sn-glycerol-3-phosphate + stearoyl-CoA => 1-acylglycerol-3P-stea + CoA | cytosol | 2.3.1.15 | GPAM or GPAT3 or GPAT4 or GPAT2 | 12573444, 17170135, 17389595
HMR_0500 | (13Z)-octadecenoyl-CoA + sn-glycerol-3-phosphate => 1-acylglycerol-3P-13-octade + CoA | cytosol | 2.3.1.15 | GPAM or GPAT3 or GPAT4 or GPAT2 | 12573444, 17170135, 17389595
HMR_0501 | cis-vaccenoyl-CoA + sn-glycerol-3-phosphate => 1-acylglycerol-3P-cis-vac + CoA | cytosol | 2.3.1.15 | GPAM or GPAT3 or GPAT4 or GPAT2 | 12573444, 17170135, 17389595
HMR_0502 | oleoyl-CoA + sn-glycerol-3-phosphate => 1-acylglycerol-3P-ol + CoA | cytosol | 2.3.1.15 | GPAM or GPAT3 or GPAT4 or GPAT2 | 12573444, 17170135, 17389595
HMR_0503 | (9E)-octadecenoyl-CoA + sn-glycerol-3-phosphate => 1-acylglycerol-3P-9-octade + CoA | cytosol | 2.3.1.15 | GPAM or GPAT3 or GPAT4 or GPAT2 | 12573444, 17170135, 17389595
HMR_0504 | (7Z)-octadecenoyl-CoA + sn-glycerol-3-phosphate => 1-acylglycerol-3P-7-octade + CoA | cytosol | 2.3.1.15 | GPAM or GPAT3 or GPAT4 or GPAT2 | 12573444, 17170135, 17389595
HMR_0505 | (6Z,9Z)-octadecadienoyl-CoA + sn-glycerol-3-phosphate => 1-acylglycerol-3P-6,9-octa + CoA | cytosol | 2.3.1.15 | GPAM or GPAT3 or GPAT4 or GPAT2 | 12573444, 17170135, 17389595
HMR_0506 | nonadecanoyl-CoA + sn-glycerol-3-phosphate => 1-acylglycerol-3P-nanode + CoA | cytosol | 2.3.1.15 | GPAM or GPAT3 or GPAT4 or GPAT2 | -
HMR_0507 | eicosanoyl-CoA + sn-glycerol-3-phosphate => 1-acylglycerol-3P-eico + CoA | cytosol | 2.3.1.15 | GPAM or GPAT3 or GPAT4 or GPAT2 | 12573444, 17170135, 17389595
HMR_0508 | (13Z)-eicosenoyl-CoA + sn-glycerol-3-phosphate => 1-acylglycerol-3P-13-eicose + CoA | cytosol | 2.3.1.15 | GPAM or GPAT3 or GPAT4 or GPAT2 | 12573444, 17170135, 17389595
HMR_0509 | (11Z)-eicosenoyl-CoA + sn-glycerol-3-phosphate => 1-acylglycerol-3P-11-eico + CoA | cytosol | 2.3.1.15 | GPAM or GPAT3 or GPAT4 or GPAT2 | 12573444, 17170135, 17389595
HMR_0510 | 9-eicosenoyl-CoA + sn-glycerol-3-phosphate => 1-acylglycerol-3P-9-eicose + CoA | cytosol | 2.3.1.15 | GPAM or GPAT3 or GPAT4 or GPAT2 | 12573444, 17170135, 17389595
HMR_0511 | (8Z,11Z)-eicosadienoyl-CoA + sn-glycerol-3-phosphate => 1-acylglycerol-3P-8,11-eico + CoA | cytosol | 2.3.1.15 | GPAM or GPAT3 or GPAT4 or GPAT2 | 12573444, 17170135, 17389595
HMR_0512 | (5Z,8Z,11Z)-eicosatrienoyl-CoA + sn-glycerol-3-phosphate => 1-acylglycerol-3P-5,8,11-eico + CoA | cytosol | 2.3.1.15 | GPAM or GPAT3 or GPAT4 or GPAT2 | 12573444, 17170135, 17389595
HMR_0513 | heneicosanoyl-CoA + sn-glycerol-3-phosphate => 1-acylglycerol-3P-heneico + CoA | cytosol | 2.3.1.15 | GPAM or GPAT3 or GPAT4 or GPAT2 | -
HMR_0514 | docosanoyl-CoA + sn-glycerol-3-phosphate => 1-acylglycerol-3P-docosa + CoA | cytosol | 2.3.1.15 | GPAM or GPAT3 or GPAT4 or GPAT2 | 12573444, 17170135, 17389595
HMR_0515 | (13Z)-docosenoyl-CoA + sn-glycerol-3-phosphate => 1-acylglycerol-3P-13-docose + CoA | cytosol | 2.3.1.15 | GPAM or GPAT3 or GPAT4 or GPAT2 | 12573444, 17170135, 17389595
HMR_0516 | (11Z)-docosenoyl-CoA + sn-glycerol-3-phosphate => 1-acylglycerol-3P-11-docose + CoA | cytosol | 2.3.1.15 | GPAM or GPAT3 or GPAT4 or GPAT2 | 12573444, 17170135, 17389595
HMR_0517 | sn-glycerol-3-phosphate + tricosanoyl-CoA => 1-acylglycerol-3P-trico + CoA | cytosol | 2.3.1.15 | GPAM or GPAT3 or GPAT4 or GPAT2 | 12573444, 17170135, 17389595
HMR_0518 | sn-glycerol-3-phosphate + tetracosanoyl-CoA => 1-acylglycerol-3P-tetraco + CoA | cytosol | 2.3.1.15 | GPAM or GPAT3 or GPAT4 or GPAT2 | 12573444, 17170135, 17389595
HMR_0519 | (15Z)-tetracosenoyl-CoA + sn-glycerol-3-phosphate => 1-acylglycerol-3P-15-tetra + CoA | cytosol | 2.3.1.15 | GPAM or GPAT3 or GPAT4 or GPAT2 | 12573444, 17170135, 17389595
HMR_0520 | hexacosanoyl-CoA + sn-glycerol-3-phosphate => 1-acylglycerol-3P-hexacosa + CoA | cytosol | 2.3.1.15 | GPAM or GPAT3 or GPAT4 or GPAT2 | 12573444, 17170135, 17389595
HMR_0521 | hexacosenoyl-CoA + sn-glycerol-3-phosphate => 1-acylglycerol-3P-hexecose + CoA | cytosol | 2.3.1.15 | GPAM or GPAT3 or GPAT4 or GPAT2 | 12573444, 17170135, 17389595
HMR_0522 | linolenoyl-CoA + sn-glycerol-3-phosphate => 1-acylglycerol-3P-linolen + CoA | cytosol | 2.3.1.15 | GPAM or GPAT3 or GPAT4 or GPAT2 | 12573444, 17170135, 17389595
HMR_0523 | (6Z,9Z,12Z,15Z)-octadecatetraenoyl-CoA + sn-glycerol-3-phosphate => 1-acylglycerol-3P-6,9,12,15-octa + CoA | cytosol | 2.3.1.15 | GPAM or GPAT3 or GPAT4 or GPAT2 | 12573444, 17170135, 17389595
HMR_0524 | (8Z,11Z,14Z,17Z)-eicosatetraenoyl-CoA + sn-glycerol-3-phosphate => 1-acylglycerol-3P-8,11,14,17-eico + CoA | cytosol | 2.3.1.15 | GPAM or GPAT3 or GPAT4 or GPAT2 | 12573444, 17170135, 17389595
HMR_0525 | (5Z,8Z,11Z,14Z,17Z)-eicosapentaenoyl-CoA + sn-glycerol-3-phosphate => 1-acylglycerol-3P-5,8,11,14,17-eico + CoA | cytosol | 2.3.1.15 | GPAM or GPAT3 or GPAT4 or GPAT2 | 12573444, 17170135, 17389595
HMR_0526 | (7Z,10Z,13Z,16Z,19Z)-docosapentaenoyl-CoA + sn-glycerol-3-phosphate => 1-acylglycerol-3P-7,10,13,16,19-docosa + CoA | cytosol | 2.3.1.15 | GPAM or GPAT3 or GPAT4 or GPAT2 | 12573444, 17170135, 17389595
HMR_0527 | (9Z,12Z,15Z,18Z,21Z)-tetracosapentaenoyl-CoA + sn-glycerol-3-phosphate => 1-acylglycerol-3P-9,12,15,18,21-tetra + CoA | cytosol | 2.3.1.15 | GPAM or GPAT3 or GPAT4 or GPAT2 | 12573444, 17170135, 17389595
HMR_0528 | (6Z,9Z,12Z,15Z,18Z,21Z)-tetracosahexaenoyl-CoA + sn-glycerol-3-phosphate => 1-acylglycerol-3P-6,9,12,15,18,21-tetra + CoA | cytosol | 2.3.1.15 | GPAM or GPAT3 or GPAT4 or GPAT2 | 12573444, 17170135, 17389595
HMR_0529 | (4Z,7Z,10Z,13Z,16Z,19Z)-docosahexaenoyl-CoA + sn-glycerol-3-phosphate => 1-acylglycerol-3P-4,7,10,13,16,19-doco + CoA | cytosol | 2.3.1.15 | GPAM or GPAT3 or GPAT4 or GPAT2 | 12573444, 17170135, 17389595
HMR_0530 | (11Z,14Z,17Z)-eicosatrienoyl-CoA + sn-glycerol-3-phosphate => 1-acylglycerol-3P-11,14,17-eico + CoA | cytosol | 2.3.1.15 | GPAM or GPAT3 or GPAT4 or GPAT2 | 12573444, 17170135, 17389595
HMR_0531 | 13,16,19-docosatrienoyl-CoA + sn-glycerol-3-phosphate => 1-acylglycerol-3P-13,16,19-doco + CoA | cytosol | 2.3.1.15 | GPAM or GPAT3 or GPAT4 or GPAT2 | 12573444, 17170135, 17389595
HMR_0532 | 10,13,16,19-docosatetraenoyl-CoA + sn-glycerol-3-phosphate => 1-acylglycerol-3P-10,13,16,19-doco + CoA | cytosol | 2.3.1.15 | GPAM or GPAT3 or GPAT4 or GPAT2 | 12573444, 17170135, 17389595
HMR_0533 | 12,15,18,21-tetracosatetraenoyl-CoA + sn-glycerol-3-phosphate => 1-acylglycerol-3P-12,15,18,21-tetra + CoA | cytosol | 2.3.1.15 | GPAM or GPAT3 or GPAT4 or GPAT2 | 12573444, 17170135, 17389595
HMR_0534 | linoleoyl-CoA + sn-glycerol-3-phosphate => 1-acylglycerol-3P-lin + CoA | cytosol | 2.3.1.15 | GPAM or GPAT3 or GPAT4 or GPAT2 | 12573444, 17170135, 17389595
HMR_0535 | gamma-linolenoyl-CoA + sn-glycerol-3-phosphate => 1-acylglycerol-3P-gamma-lin + CoA | cytosol | 2.3.1.15 | GPAM or GPAT3 or GPAT4 or GPAT2 | 12573444, 17170135, 17389595
HMR_0536 | dihomo-gamma-linolenoyl-CoA + sn-glycerol-3-phosphate => 1-acylglycerol-3P-dihomo-gamma + CoA | cytosol | 2.3.1.15 | GPAM or GPAT3 or GPAT4 or GPAT2 | 12573444, 17170135, 17389595
HMR_0537 | arachidonyl-CoA + sn-glycerol-3-phosphate => 1-acylglycerol-3P-arach + CoA | cytosol | 2.3.1.15 | GPAM or GPAT3 or GPAT4 or GPAT2 | 12573444, 17170135, 17389595
HMR_0538 | (7Z,10Z,13Z,16Z)-docosatetraenoyl-CoA + sn-glycerol-3-phosphate => 1-acylglycerol-3P-7,10,13,16-docosa + CoA | cytosol | 2.3.1.15 | GPAM or GPAT3 or GPAT4 or GPAT2 | 12573444, 17170135, 17389595
HMR_0539 | (9Z,12Z,15Z,18Z)-tetracosatetraenoyl-CoA + sn-glycerol-3-phosphate => 1-acylglycerol-3P-9,12,15,18-tetraco + CoA | cytosol | 2.3.1.15 | GPAM or GPAT3 or GPAT4 or GPAT2 | 12573444, 17170135, 17389595
HMR_0540 | (6Z,9Z,12Z,15Z,18Z)-tetracosapentaenoyl-CoA + sn-glycerol-3-phosphate => 1-acylglycerol-3P-6,9,12,15,18-tetraco + CoA | cytosol | 2.3.1.15 | GPAM or GPAT3 or GPAT4 or GPAT2 | 12573444, 17170135, 17389595
HMR_0541 | (4Z,7Z,10Z,13Z,16Z)-docosapentaenoyl-CoA + sn-glycerol-3-phosphate => 1-acylglycerol-3P-4,7,10,13,16-docosa + CoA | cytosol | 2.3.1.15 | GPAM or GPAT3 or GPAT4 or GPAT2 | 12573444, 17170135, 17389595
HMR_0542 | (11Z,14Z)-eicosadienoyl-CoA + sn-glycerol-3-phosphate => 1-acylglycerol-3P-11,14-eicosa + CoA | cytosol | 2.3.1.15 | GPAM or GPAT3 or GPAT4 or GPAT2 | 12573444, 17170135, 17389595
HMR_0543 | (13Z,16Z)-docosadienoyl-CoA + sn-glycerol-3-phosphate => 1-acylglycerol-3P-13,16-docosa + CoA | cytosol | 2.3.1.15 | GPAM or GPAT3 or GPAT4 or GPAT2 | 12573444, 17170135, 17389595
HMR_0544 | 10,13,16-docosatrienoyl-CoA + sn-glycerol-3-phosphate => 1-acylglycerol-3P-10,13,16-docosa + CoA | cytosol | 2.3.1.15 | GPAM or GPAT3 or GPAT4 or GPAT2 | 12573444, 17170135, 17389595
HMR_0673 | 1-acylglycerol-LD-TG1 pool + ATP => 1-acylglycerol-3P-LD-TG1 pool + ADP | cytosol | 2.7.1.94 | AGK | -
HMR_0588 | 1-acylglycerol-3P-LD-TG1 pool + acyl-CoA-LD-TG2 pool => CoA + phosphatidate-LD-TAG pool | cytosol | 2.3.1.51 | ABHD5 or AGPAT5 or AGPAT3 or AGPAT2 or MBOAT1 or LCLAT1 or AGPAT1 | 16620771
HMR_0596 | H2O + phosphatidate-LD-TAG pool => 1,2-diacylglycerol-LD-TAG pool + Pi | cytosol | 3.1.3.4 | LPIN2 or PLPPR2 or LPIN1 or PLPP2 or PLPP5 or PLPP3 | 15258914, 8403799
HMR_0674 | 1-acylglycerol-LD-PC pool + ATP => 1-acylglycerol-3P-LD-PC pool + ADP + H+ | cytosol | 2.7.1.94 | AGK | -
HMR_0675 | 1-acylglycerol-LD-PE pool + ATP => 1-acylglycerol-3P-LD-PE pool + ADP + H+ | cytosol | 2.7.1.94 | AGK | -
HMR_0676 | 1-acylglycerol-LD-PS pool + ATP => 1-acylglycerol-3P-LD-PS pool + ADP + H+ | cytosol | 2.7.1.94 | AGK | -
HMR_0677 | 1-acylglycerol-LD-PI pool + ATP => 1-acylglycerol-3P-LD-PI pool + ADP + H+ | cytosol | 2.7.1.94 | AGK | -
HMR_0678: Acylglycerol Kinase | 1-acylglycerol-LD-SM pool + ATP => 1-acylglycerol-3P-LD-SM pool + ADP + H+ | cytosol | 2.7.1.94 | AGK | -
HMR_5254 | H2O + PC-LD pool => 2-lysolecithin pool + fatty acid-LD-PC pool | lysosome | 3.1.1.4 | PLA2G4A or PLA2G12A or PLA2G4D or JMJD7-PLA2G4B or PLAAT3 or PLA2G6 or PLA2G4B | 11275266, 14744027, 7356635
HMR_7599 | 1-alkyl-2-acylglycerol + CDP-ethanolamine => 1-alkyl-2-acylglycerophosphoethanolamine + CMP | cytosol | 2.7.8.1 | CEPT1 or SELENOI | -